A KEGG organism pathway
Organism: Mycobacterium mantenii (Prokaryotes > Bacteria > Actinomycetota > Mycobacterium) (part 2 of 3)
The steps and any description are KEGG's general ones. This genome's genes are matched to them by orthology.

## Further reactions
- (3S)-3-Hydroxyadipyl-CoA <=> 3-Oxoadipyl-CoA. (3S)-3-Hydroxyadipyl-CoA + NAD+ <=> 3-Oxoadipyl-CoA + NADH + H+ (R06941, EC 1.1.1.157, 1.1.1.35). Catalysed by 3-hydroxybutyryl-CoA dehydrogenase: fadB2 (MMAN_33990); 3-hydroxyacyl-CoA dehydrogenase / enoyl-CoA hydratase / 3-hydroxybutyryl-CoA epimerase: MMAN_51450.
- 3-Oxoadipyl-CoA <=> Succinyl-CoA. Succinyl-CoA + Acetyl-CoA <=> CoA + 3-Oxoadipyl-CoA (R00829, EC 2.3.1.16). Catalysed by acetyl-CoA acyltransferase: fadA6, MMAN_48210, ltp1, MMAN_28140, MMAN_28420, MMAN_50710.
- cis-2,3-Dihydro-2,3-dihydroxybiphenyl <=> Biphenyl-2,3-diol. cis-2,3-Dihydro-2,3-dihydroxybiphenyl + NAD+ <=> Biphenyl-2,3-diol + NADH + H+ (R05239, EC 1.3.1.56). Catalysed by cis-2,3-dihydrobiphenyl-2,3-diol dehydrogenase: hcaB (MMAN_22960).
- cis-2,3-Dihydro-2,3-dihydroxy-4'-chlorobiphenyl <=> 2,3-Dihydroxy-4'-chlorobiphenyl. cis-2,3-Dihydro-2,3-dihydroxy-4'-chlorobiphenyl + NAD+ <=> 2,3-Dihydroxy-4'-chlorobiphenyl + NADH + H+ (R05241, EC 1.3.1.56). Catalysed by cis-2,3-dihydrobiphenyl-2,3-diol dehydrogenase: hcaB.
- Acetate <=> Acetyl-CoA. ATP + Acetate + CoA <=> AMP + Diphosphate + Acetyl-CoA (R00235, EC 6.2.1.1). Catalysed by acetyl-CoA synthetase: acsA_1 (MMAN_14120), acsA_3 (MMAN_47000).
- 10-Formyltetrahydrofolate <=> 5,10-Methenyltetrahydrofolate. 5,10-Methenyltetrahydrofolate + H2O <=> 10-Formyltetrahydrofolate + H+ (R01655, EC 3.5.4.9). Catalysed by methylenetetrahydrofolate dehydrogenase (NADP+) / methenyltetrahydrofolate cyclohydrolase: folD (MMAN_29980).
- 5,10-Methenyltetrahydrofolate <=> 5,10-Methylenetetrahydrofolate. 5,10-Methylenetetrahydrofolate + NADP+ <=> 5,10-Methenyltetrahydrofolate + NADPH (R01220, EC 1.5.1.5). Catalysed by methylenetetrahydrofolate dehydrogenase (NADP+) / methenyltetrahydrofolate cyclohydrolase: folD.
- E-Phenylitaconyl-CoA <=> (2S)-[(R)-Hydroxy(phenyl)methyl]succinyl-CoA. E-Phenylitaconyl-CoA + H2O <=> (2S)-[(R)-Hydroxy(phenyl)methyl]succinyl-CoA (R05599, EC 4.2.1.180). Catalysed by (E)-benzylidenesuccinyl-CoA hydratase: paaG_2 (MMAN_42740).
- trans-o-Hydroxybenzylidenepyruvate <=> Salicylaldehyde. Salicylaldehyde + Pyruvate <=> trans-o-Hydroxybenzylidenepyruvate + H2O (R05136, EC 4.1.2.45). Catalysed by trans-o-hydroxybenzylidenepyruvate hydratase-aldolase: MMAN_22710.
- Maleic acid <=> Fumarate (R01087, EC 5.2.1.1). Catalysed by maleate isomerase: maiA (MMAN_22610).
- (2R)-3-Sulfolactate <=> 3-Sulfopyruvate. (2R)-3-Sulfolactate + NAD+ <=> 3-Sulfopyruvate + NADH + H+ (R07136, EC 1.1.1.37). Catalysed by malate dehydrogenase: mdh.
- L-Aspartate <=> 4-Phospho-L-aspartate. ATP + L-Aspartate <=> ADP + 4-Phospho-L-aspartate (R00480, EC 2.7.2.4). Catalysed by aspartate kinase: ask (MMAN_46200).
- 4-Phospho-L-aspartate <=> L-Aspartate 4-semialdehyde. L-Aspartate 4-semialdehyde + Orthophosphate + NADP+ <=> 4-Phospho-L-aspartate + NADPH + H+ (R02291, EC 1.2.1.11). Catalysed by aspartate-semialdehyde dehydrogenase: asd (MMAN_46210).
- p-Cumate <=> cis-2,3-Dihydroxy-2,3-dihydro-p-cumate. p-Cumate + Oxygen + NADH + H+ <=> cis-2,3-Dihydroxy-2,3-dihydro-p-cumate + NAD+ (R05247, EC 1.14.12.25). Catalysed by p-cumate 2,3-dioxygenase subunit alpha: MMAN_42610; p-cumate 2,3-dioxygenase subunit beta: MMAN_42620.
- cis-2,3-Dihydroxy-2,3-dihydro-p-cumate <=> 2,3-Dihydroxy-p-cumate. cis-2,3-Dihydroxy-2,3-dihydro-p-cumate + NAD+ <=> 2,3-Dihydroxy-p-cumate + NADH + H+ (R05240, EC 1.3.1.58). Catalysed by 2,3-dihydroxy-2,3-dihydro-p-cumate dehydrogenase: MMAN_42600.
- 2,3-Dihydroxy-p-cumate <=> 2-Hydroxy-3-carboxy-6-oxo-7-methylocta-2,4-dienoate. 2,3-Dihydroxy-p-cumate + Oxygen <=> 2-Hydroxy-3-carboxy-6-oxo-7-methylocta-2,4-dienoate (R05248, EC 1.13.11.-). Catalysed by 2,3-dihydroxy-p-cumate/2,3-dihydroxybenzoate 3,4-dioxygenase: MMAN_42230.
- 3-Oxopropanoate <=> Acetyl-CoA. 3-Oxopropanoate + CoA + NAD+ <=> Acetyl-CoA + CO2 + NADH + H+ (R00705, EC 1.2.1.18, 1.2.1.27). Catalysed by malonate-semialdehyde dehydrogenase (acetylating) / methylmalonate-semialdehyde dehydrogenase: mmsA (MMAN_31210).
- 3-Oxopropanoate <=> Acetyl-CoA. 3-Oxopropanoate + CoA + NADP+ <=> Acetyl-CoA + CO2 + NADPH + H+ (R00706, EC 1.2.1.18). Catalysed by malonate-semialdehyde dehydrogenase (acetylating) / methylmalonate-semialdehyde dehydrogenase: mmsA.
- D-Fructose 6-phosphate <=> D-Fructose 1,6-bisphosphate. ATP + D-Fructose 6-phosphate <=> ADP + D-Fructose 1,6-bisphosphate (R00756, EC 2.7.1.11). Catalysed by 6-phosphofructokinase 2: pfkB (MMAN_14070); ATP-dependent phosphofructokinase / diphosphate-dependent phosphofructokinase: pfkA (MMAN_01060).
- 2-Oxo-2,3-dihydrofuran-5-acetate <=> 3-Oxoadipate. 2-Oxo-2,3-dihydrofuran-5-acetate + H2O <=> 3-Oxoadipate (R02991, EC 3.1.1.24). Catalysed by 3-oxoadipate enol-lactonase: MMAN_36800.
- 4-Isopropylbenzaldehyde <=> p-Cumate. 4-Isopropylbenzaldehyde + NAD+ + H2O <=> p-Cumate + NADH + H+ (R05235, EC 1.2.1.29). Catalysed by p-cumic aldehyde dehydrogenase: MMAN_13070.
- 4,5-Dihydroxyphthalate <=> 3,4-Dihydroxybenzoate. 4,5-Dihydroxyphthalate <=> 3,4-Dihydroxybenzoate + CO2 (R01635, EC 4.1.1.55). Catalysed by 4,5-dihydroxyphthalate decarboxylase: MMAN_42200.
- Nitric oxide <=> Nitrous oxide. 2 Nitric oxide + 2 Ferrocytochrome c + 2 H+ <=> Nitrous oxide + 2 Ferricytochrome c + H2O (R00294, EC 1.7.2.5). Catalysed by nitric oxide reductase subunit B: MMAN_56490.
- Acetaldehyde <=> Acetate. Acetaldehyde + NAD+ + H2O <=> Acetate + NADH + H+ (R00710, EC 1.2.1.3). Catalysed by aldehyde dehydrogenase (NAD+): MMAN_21200, aldH (MMAN_22970), MMAN_24570, MMAN_27540, MMAN_28190, MMAN_36710, MMAN_37840, MMAN_38500, MMAN_41550, MMAN_43130, aldA (MMAN_49040), MMAN_51100.
- Acetaldehyde <=> Acetate. Acetaldehyde + NADP+ + H2O <=> Acetate + NADPH + H+ (R00711, EC 1.2.1.-). Catalysed by aldehyde dehydrogenase: MMAN_34090.
- Glycolate <=> Glyoxylate. Glycolate + Oxygen <=> Glyoxylate + Hydrogen peroxide (R00475, EC 1.1.3.15). Catalysed by glycolate dehydrogenase FAD-linked subunit: MMAN_18670, MMAN_26620.
- Glycolate <=> Glyoxylate. Glycolate + Acceptor <=> Glyoxylate + Reduced acceptor (R00476, EC 1.1.99.14). Catalysed by glycolate dehydrogenase FAD-linked subunit: MMAN_18670, MMAN_26620.
- Succinate + 2-Hydroxy-2,4-pentadienoate <=> 2-Hydroxy-6-oxonona-2,4-diene-1,9-dioate. 2-Hydroxy-2,4-pentadienoate + Succinate <=> 2-Hydroxy-6-oxonona-2,4-diene-1,9-dioate + H2O (R02603, EC 3.7.1.14). Catalysed by 2-hydroxy-6-oxonona-2,4-dienedioate hydrolase: MMAN_50340, MMAN_50940.
- (S)-Malate <=> Glyoxylate. (S)-Malate + CoA <=> Acetyl-CoA + H2O + Glyoxylate (R00472, EC 2.3.3.9). Catalysed by malate synthase: glcB (MMAN_11790).
- Pyruvate <=> Phosphoenolpyruvate. ATP + Pyruvate <=> ADP + Phosphoenolpyruvate (R00200, EC 2.7.1.40). Catalysed by pyruvate kinase: pykA (MMAN_08500).
- Phosphoenolpyruvate <=> Enolpyruvoyl-2-diphospho-5'-guanosine. Phosphoenolpyruvate + GTP <=> Enolpyruvoyl-2-diphospho-5'-guanosine + Diphosphate (R12646, EC 2.7.7.105). Catalysed by 2-phospho-L-lactate/phosphoenolpyruvate guanylyltransferase: cofC.
- Enolpyruvoyl-2-diphospho-5'-guanosine + 7,8-Didemethyl-8-hydroxy-5-deazariboflavin <=> Dehydro coenzyme F420-0. Enolpyruvoyl-2-diphospho-5'-guanosine + 7,8-Didemethyl-8-hydroxy-5-deazariboflavin <=> GMP + Dehydro coenzyme F420-0 (R12648, EC 2.7.8.28). Catalysed by LPPG:FO 2-phospho-L-lactate transferase: cofD.
- Dehydro coenzyme F420-0 <=> Coenzyme F420-0. Coenzyme F420-0 + FMN <=> Dehydro coenzyme F420-0 + Reduced FMN (R12720, EC 1.3.8.17). Catalysed by dehydro coenzyme F420 reductase / coenzyme F420-0:L-glutamate ligase / coenzyme F420-1:gamma-L-glutamate ligase: fbiB.
- Pyruvate <=> Acetyl-CoA. Pyruvate + CoA + NAD+ <=> Acetyl-CoA + CO2 + NADH + H+ (R00209, EC 1.2.1.104). Catalysed by pyruvate dehydrogenase E1 component subunit alpha: pdhA (MMAN_14130); pyruvate dehydrogenase E1 component subunit beta: acoB (MMAN_14140), MMAN_20870; pyruvate dehydrogenase E1 component: aceE (MMAN_17980); dihydrolipoyl dehydrogenase: lpd (MMAN_34050); pyruvate dehydrogenase E2 component (dihydrolipoyllysine-residue acetyltransferase): MMAN_14150, MMAN_17490, pdhB (MMAN_20860).
- Pyruvate + Succinate semialdehyde <=> 2,4-Dihydroxyhept-2-enedioate. Succinate semialdehyde + Pyruvate <=> 2,4-Dihydroxyhept-2-enedioate (R01647, EC 4.1.2.52). Catalysed by 4-hydroxy-2-oxoheptanedioate aldolase: MMAN_37550, MMAN_42830.
- Succinate semialdehyde <=> Succinate. Succinate semialdehyde + NAD+ + H2O <=> Succinate + NADH + H+ (R00713, EC 1.2.1.16). Catalysed by succinate-semialdehyde dehydrogenase / glutarate-semialdehyde dehydrogenase: gabD2, gabD1.
- Succinate semialdehyde <=> Succinate. Succinate semialdehyde + NADP+ + H2O <=> Succinate + NADPH + H+ (R00714, EC 1.2.1.16, 1.2.1.79). Catalysed by succinate-semialdehyde dehydrogenase / glutarate-semialdehyde dehydrogenase: gabD2, gabD1.
- (S)-3-Hydroxybutanoyl-CoA <=> Acetoacetyl-CoA. (S)-3-Hydroxybutanoyl-CoA + NADP+ <=> Acetoacetyl-CoA + NADPH + H+ (R01976, EC 1.1.1.157). Catalysed by 3-hydroxybutyryl-CoA dehydrogenase: fadB2.
- Oxaloacetate <=> Phosphoenolpyruvate. GTP + Oxaloacetate <=> GDP + Phosphoenolpyruvate + CO2 (R00431, EC 4.1.1.32). Catalysed by phosphoenolpyruvate carboxykinase (GTP): pckG (MMAN_36900).
- Oxaloacetate <=> Phosphoenolpyruvate. ITP + Oxaloacetate <=> IDP + Phosphoenolpyruvate + CO2 (R00726, EC 4.1.1.32). Catalysed by phosphoenolpyruvate carboxykinase (GTP): pckG.
- Adipyl-CoA <=> 5-Carboxy-2-pentenoyl-CoA. Adipyl-CoA + FAD <=> 5-Carboxy-2-pentenoyl-CoA + FADH2 (R06943, EC 1.3.99.-). Catalysed by acyl-CoA dehydrogenase: MMAN_25370.
- L-Glutamate <=> L-Glutamine. 2 L-Glutamate + NADP+ <=> L-Glutamine + 2-Oxoglutarate + NADPH + H+ (R00114, EC 1.4.1.13). Catalysed by glutamate synthase (NADPH) large chain: gltB; glutamate synthase (NADPH) small chain: gltD.
- L-Glutamate <=> 2-Oxoglutarate. L-Glutamate + NAD+ + H2O <=> 2-Oxoglutarate + Ammonia + NADH + H+ (R00243, EC 1.4.1.2). Catalysed by glutamate dehydrogenase: gdh (MMAN_24080).
- 2-Oxoglutarate <=> Succinyl-CoA. 2-Oxoglutarate + CoA + NAD+ <=> Succinyl-CoA + CO2 + NADH + H+ (R08549, EC 1.2.1.105). Catalysed by dihydrolipoyl dehydrogenase: lpd; multifunctional 2-oxoglutarate metabolism enzyme: kgd (MMAN_27070).
- L-Glutamate <=> 4-Aminobutanoate. L-Glutamate <=> 4-Aminobutanoate + CO2 (R00261, EC 4.1.1.15). Catalysed by glutamate decarboxylase: gadB (MMAN_30760).
- 4-Aminobutanoate <=> Succinate semialdehyde. 4-Aminobutanoate + 2-Oxoglutarate <=> Succinate semialdehyde + L-Glutamate (R01648, EC 2.6.1.19). Catalysed by 4-aminobutyrate aminotransferase / (S)-3-amino-2-methylpropionate transaminase / 5-aminovalerate transaminase: gabT.
- L-Glutamate <=> L-Glutamyl-tRNA(Glu). tRNA(Glu) + L-Glutamate + ATP <=> L-Glutamyl-tRNA(Glu) + Diphosphate + AMP (R05578, EC 6.1.1.17). Catalysed by glutamyl-tRNA synthetase: gltX (MMAN_01220).
- L-Glutamyl-tRNA(Glu) <=> (S)-4-Amino-5-oxopentanoate. L-Glutamyl-tRNA(Glu) + NADPH + H+ <=> (S)-4-Amino-5-oxopentanoate + tRNA(Glu) + NADP+ (R04109, EC 1.2.1.70). Catalysed by glutamyl-tRNA reductase: hemA (MMAN_33580).
- (S)-4-Amino-5-oxopentanoate <=> 5-Aminolevulinate. 5-Aminolevulinate <=> (S)-4-Amino-5-oxopentanoate (R02272, EC 5.4.3.8). Catalysed by glutamate-1-semialdehyde 2,1-aminomutase: hemL (MMAN_33360).
- 5-Aminolevulinate <=> Porphobilinogen. 2 5-Aminolevulinate <=> Porphobilinogen + 2 H2O (R00036, EC 4.2.1.24). Catalysed by porphobilinogen synthase: hemB (MMAN_33550).
- Porphobilinogen <=> Hydroxymethylbilane. 4 Porphobilinogen + H2O <=> Hydroxymethylbilane + 4 Ammonia (R00084, EC 2.5.1.61). Catalysed by hydroxymethylbilane synthase: hemC (MMAN_33570).
- Hydroxymethylbilane <=> Uroporphyrinogen III. Hydroxymethylbilane <=> Uroporphyrinogen III + H2O (R03165, EC 4.2.1.75). Catalysed by uroporphyrinogen-III synthase: MMAN_36280; uroporphyrinogen III methyltransferase / synthase: hemD (MMAN_33560).
- Uroporphyrinogen III <=> Precorrin 2. 2 S-Adenosyl-L-methionine + Uroporphyrinogen III <=> 2 S-Adenosyl-L-homocysteine + Precorrin 2 (R03194, EC 2.1.1.107). Catalysed by uroporphyrin-III C-methyltransferase / precorrin-2 dehydrogenase / sirohydrochlorin ferrochelatase: cysG (MMAN_02670); uroporphyrinogen III methyltransferase / synthase: hemD.
- Precorrin 2 <=> Sirohydrochlorin. Precorrin 2 + NAD+ <=> Sirohydrochlorin + NADH + H+ (R03947, EC 1.3.1.76). Catalysed by uroporphyrin-III C-methyltransferase / precorrin-2 dehydrogenase / sirohydrochlorin ferrochelatase: cysG.
- Isocitrate <=> Glyoxylate. Isocitrate <=> Succinate + Glyoxylate (R00479, EC 4.1.3.1). Catalysed by isocitrate/methylisocitrate lyase: aceA_1, aceA_2.
- 3-Phospho-D-glycerate <=> 3-Phosphonooxypyruvate. 3-Phospho-D-glycerate + NAD+ <=> 3-Phosphonooxypyruvate + NADH + H+ (R01513, EC 1.1.1.95). Catalysed by D-3-phosphoglycerate dehydrogenase / 2-oxoglutarate reductase: serA (MMAN_01170), serA2 (MMAN_31430).
- D-Fructose 6-phosphate <=> D-Erythrose 4-phosphate. D-Fructose 6-phosphate + Orthophosphate <=> Acetyl phosphate + D-Erythrose 4-phosphate + H2O (R00761, EC 4.1.2.22). Catalysed by xylulose-5-phosphate/fructose-6-phosphate phosphoketolase: xfp (MMAN_12100).
- D-Fructose 6-phosphate <=> D-Fructose 1,6-bisphosphate. Diphosphate + D-Fructose 6-phosphate <=> Orthophosphate + D-Fructose 1,6-bisphosphate (R00764, EC 2.7.1.90). Catalysed by ATP-dependent phosphofructokinase / diphosphate-dependent phosphofructokinase: pfkA.
- D-Ribose 5-phosphate <=> 5-Phospho-alpha-D-ribose 1-diphosphate. ATP + D-Ribose 5-phosphate <=> AMP + 5-Phospho-alpha-D-ribose 1-diphosphate (R01049, EC 2.7.6.1). Catalysed by ribose-phosphate pyrophosphokinase: MMAN_26940, prs (MMAN_53750).
- L-Serine <=> O-Acetyl-L-serine. L-Serine + Acetyl-CoA <=> O-Acetyl-L-serine + CoA (R00586, EC 2.3.1.30). Catalysed by serine O-acetyltransferase: cysE (MMAN_20250).
- Hydrogen sulfide + O-Acetyl-L-serine <=> Acetate + L-Cysteine. O-Acetyl-L-serine + Hydrogen sulfide <=> L-Cysteine + Acetate (R00897, EC 2.5.1.47). Catalysed by cysteine synthase: cysK1 (MMAN_20240), MMAN_46790.
- L-Serine <=> 5,10-Methylenetetrahydromethanopterin. L-Serine + 5,6,7,8-Tetrahydromethanopterin <=> 5,10-Methylenetetrahydromethanopterin + Glycine + H2O (R09099, EC 2.1.2.1). Catalysed by glycine hydroxymethyltransferase: glyA1.
- 2-Phospho-D-glycerate <=> 3-Phospho-D-glycerate (R01518, EC 5.4.2.11). Catalysed by 2,3-bisphosphoglycerate-dependent phosphoglycerate mutase: gpmA (MMAN_33800).
- alpha-D-Glucose 6-phosphate <=> beta-D-Fructose 6-phosphate (R02740, EC 5.3.1.9). Catalysed by glucose-6-phosphate isomerase: pgi.
- Homogentisate <=> 4-Maleylacetoacetate. Homogentisate + Oxygen <=> 4-Maleylacetoacetate (R02519, EC 1.13.11.5). Catalysed by homogentisate 1,2-dioxygenase: hmgA (MMAN_56350).
- 3,4-Dihydroxybenzoate <=> 3-Carboxy-cis,cis-muconate. 3,4-Dihydroxybenzoate + Oxygen <=> 3-Carboxy-cis,cis-muconate (R01631, EC 1.13.11.3). Catalysed by protocatechuate 3,4-dioxygenase, alpha subunit: MMAN_05020; protocatechuate 3,4-dioxygenase, beta subunit: pcaH (MMAN_05010).
- Formate <=> CO2. Formate + NAD+ <=> H+ + CO2 + NADH (R00519, EC 1.17.1.9). Catalysed by formate dehydrogenase: MMAN_36540; formate dehydrogenase major subunit: MMAN_46490, MMAN_46500; formate dehydrogenase iron-sulfur subunit: MMAN_46510.
- 2,3-Dihydroxybenzoate <=> 3-Carboxy-2-hydroxymuconate semialdehyde. 2,3-Dihydroxybenzoate + Oxygen <=> 3-Carboxy-2-hydroxymuconate semialdehyde (R01507, EC 1.13.11.14). Catalysed by 2,3-dihydroxy-p-cumate/2,3-dihydroxybenzoate 3,4-dioxygenase: MMAN_42230.
- S-(Hydroxymethyl)glutathione <=> S-Formylglutathione. S-(Hydroxymethyl)glutathione + NAD+ <=> S-Formylglutathione + NADH + H+ (R06983, EC 1.1.1.284). Catalysed by S-(hydroxymethyl)glutathione dehydrogenase / alcohol dehydrogenase: adhB_1 (MMAN_19130), adhB_2 (MMAN_48970).
- D-Gluconic acid <=> 6-Phospho-D-gluconate. ATP + D-Gluconic acid <=> ADP + 6-Phospho-D-gluconate (R01737, EC 2.7.1.12). Catalysed by gluconokinase: aroK_2 (MMAN_14990).
- L-Aspartate 4-semialdehyde <=> (2S,4S)-4-Hydroxy-2,3,4,5-tetrahydrodipicolinate. L-Aspartate 4-semialdehyde + Pyruvate <=> (2S,4S)-4-Hydroxy-2,3,4,5-tetrahydrodipicolinate + H2O (R10147, EC 4.3.3.7). Catalysed by 4-hydroxy-tetrahydrodipicolinate synthase: dapA (MMAN_03280), MMAN_05610, MMAN_25200.
- 2-Oxohept-3-enedioate <=> 2,4-Dihydroxyhept-2-enedioate. 2-Oxohept-3-enedioate + H2O <=> 2,4-Dihydroxyhept-2-enedioate (R04132, EC 4.2.1.-). Catalysed by 2-oxo-hept-3-ene-1,7-dioate hydratase: MMAN_42820.
- Pimeloyl-CoA <=> 6-Carboxyhex-2-enoyl-CoA. Pimeloyl-CoA + NAD+ <=> 6-Carboxyhex-2-enoyl-CoA + NADH + H+ (R05311, EC 1.3.1.62). Catalysed by pimeloyl-CoA dehydrogenase large subunit: MMAN_23380; pimeloyl-CoA dehydrogenase small subunit: MMAN_23390.
- 3-Hydroxypimeloyl-CoA <=> 3-Oxopimeloyl-CoA. 3-Hydroxypimeloyl-CoA + NAD+ <=> 3-Oxopimeloyl-CoA + NADH + H+ (R05305, EC 1.1.1.35). Catalysed by 3-hydroxyacyl-CoA dehydrogenase / enoyl-CoA hydratase / 3-hydroxybutyryl-CoA epimerase: MMAN_51450.
- 3-Oxopimeloyl-CoA <=> Glutaryl-CoA. 3-Oxopimeloyl-CoA + CoA <=> Glutaryl-CoA + Acetyl-CoA (R05586, EC 2.3.1.16). Catalysed by acetyl-CoA acyltransferase: fadA6, MMAN_48210, ltp1, MMAN_28140, MMAN_28420, MMAN_50710.
- Urea <=> HCO3- + Ammonia. Urea + 2 H2O <=> HCO3- + 2 Ammonia (R13420, EC 3.5.1.5). Catalysed by urease subunit alpha: ureC (MMAN_11900); urease subunit beta: ureB (MMAN_11890); urease subunit gamma: ureA (MMAN_11880).
- Ammonia <=> L-Glutamine. ATP + L-Glutamate + Ammonia <=> ADP + Orthophosphate + L-Glutamine (R00253, EC 6.3.1.2). Catalysed by glutamine synthetase: glnA4 (MMAN_02330), glnA3 (MMAN_12360), glnA1 (MMAN_17550), glnA2 (MMAN_17610).
- Acrylic acid <=> Acrylamide. Acrylic acid + Ammonia <=> Acrylamide + H2O (R05551, EC 3.5.1.4). Catalysed by amidase: amiC (MMAN_02060), amiA2 (MMAN_20420), amiB2 (MMAN_26540), MMAN_48810.
- 3'-Phosphoadenylyl sulfate <=> Adenylyl sulfate. 3'-Phosphoadenylyl sulfate + H2O <=> Adenylyl sulfate + Orthophosphate (R00508, EC 3.1.3.7). Catalysed by 3'(2'), 5'-bisphosphate nucleotidase: cysQ (MMAN_16210), MMAN_19090; bifunctional oligoribonuclease and PAP phosphatase NrnA: nrnA (MMAN_02770).
- O-Succinyl-L-homoserine + Hydrogen sulfide <=> L-Homocysteine + Succinate (R01288, EC 2.5.1.48, 2.5.1.-). Catalysed by cystathionine gamma-synthase: metB (MMAN_54350); O-succinylhomoserine sulfhydrylase: metZ (MMAN_34990).
- Methanethiol <=> Dimethyl sulfide. S-Adenosyl-L-methionine + Methanethiol <=> S-Adenosyl-L-homocysteine + Dimethyl sulfide (R11546, EC 2.1.1.334). Catalysed by methanethiol S-methyltransferase: MMAN_28640.
- Thiosulfate <=> Sulfite. Thiosulfate + Cyanide ion <=> Sulfite + Thiocyanate (R01931, EC 2.8.1.1). Catalysed by thiosulfate/3-mercaptopyruvate sulfurtransferase: sseB (MMAN_18880), sseA (MMAN_29230), cysA2 (MMAN_49640).
- D-Glucose 1-phosphate <=> UDP-glucose. UTP + D-Glucose 1-phosphate <=> Diphosphate + UDP-glucose (R00289, EC 2.7.7.9). Catalysed by UTP--glucose-1-phosphate uridylyltransferase: galU (MMAN_53080).
- UDP-glucose <=> UDP-glucuronate. UDP-glucose + H2O + 2 NAD+ <=> UDP-glucuronate + 2 NADH + 2 H+ (R00286, EC 1.1.1.22). Catalysed by UDPglucose 6-dehydrogenase: udgA (MMAN_35490).
- O-Phospho-L-serine <=> L-Serine. O-Phospho-L-serine + H2O <=> L-Serine + Orthophosphate (R00582, EC 3.1.3.3). Catalysed by phosphoserine phosphatase: MMAN_00490, MMAN_58360.
- Ethanol <=> Acetaldehyde. Ethanol + NADP+ <=> Acetaldehyde + NADPH + H+ (R00746, EC 1.1.1.2). Catalysed by alcohol dehydrogenase (NADP+): adhC (MMAN_00450).
- Ethanol <=> Acetaldehyde. Ethanol + NAD+ <=> Acetaldehyde + NADH + H+ (R00754, EC 1.1.1.1). Catalysed by S-(hydroxymethyl)glutathione dehydrogenase / alcohol dehydrogenase: adhB_1, adhB_2; alcohol dehydrogenase, propanol-preferring: adhA (MMAN_12080).
- D-Fructose 1-phosphate <=> Glycerone phosphate. D-Fructose 1-phosphate <=> Glycerone phosphate + D-Glyceraldehyde (R02568, EC 4.1.2.13). Catalysed by fructose-bisphosphate aldolase, class I: MMAN_39410; fructose-bisphosphate aldolase, class II: fba.
- alpha-D-Glucose <=> beta-D-Glucose (R01602, EC 5.1.3.3). Catalysed by aldose 1-epimerase: MMAN_35230, galM (MMAN_56630).
- beta-D-Glucose <=> beta-D-Glucose 6-phosphate. ATP + beta-D-Glucose <=> ADP + beta-D-Glucose 6-phosphate (R01600, EC 2.7.1.2). Catalysed by glucokinase: MMAN_32240.
- beta-D-Glucose <=> beta-D-Glucose 6-phosphate. Polyphosphate + beta-D-Glucose <=> Polyphosphate + beta-D-Glucose 6-phosphate (R02187, EC 2.7.1.63). Catalysed by polyphosphate glucokinase: ppgK (MMAN_03760).
- alpha-D-Glucose <=> alpha-D-Glucose 6-phosphate. ATP + alpha-D-Glucose <=> ADP + alpha-D-Glucose 6-phosphate (R01786, EC 2.7.1.2). Catalysed by glucokinase: MMAN_32240.
- alpha-D-Glucose <=> alpha-D-Glucose 6-phosphate. Polyphosphate + alpha-D-Glucose <=> Polyphosphate + alpha-D-Glucose 6-phosphate (R02189, EC 2.7.1.63). Catalysed by polyphosphate glucokinase: ppgK.
- D-Glucose 1-phosphate <=> alpha-D-Glucose 6-phosphate (R00959, EC 5.4.2.2). Catalysed by phosphoglucomutase: pgmA (MMAN_57190).
- Butanal <=> Butanoyl-CoA. Butanal + CoA + NAD+ <=> Butanoyl-CoA + NADH + H+ (R01172, EC 1.2.1.10). Catalysed by acetaldehyde dehydrogenase: MMAN_48320.
- Benzoyl phosphate <=> Benzoate. Benzoyl phosphate + H2O <=> Benzoate + Orthophosphate (R01421, EC 3.6.1.7). Catalysed by acylphosphatase: acyP (MMAN_01630).
- Cholesterol <=> Cholest-4-en-3-one. Cholesterol + Oxygen <=> Cholest-4-en-3-one + Hydrogen peroxide (R01459, EC 1.1.3.6). Catalysed by cholesterol oxidase: choD (MMAN_30350).
- Cholest-4-en-3-one <=> Delta4-Dafachronic acid. Cholest-4-en-3-one + 6 Reduced ferredoxin + 6 H+ + 3 Oxygen <=> Delta4-Dafachronic acid + 6 Oxidized ferredoxin + 4 H2O (R11357, EC 1.14.15.29). Catalysed by cholest-4-en-3-one 26-monooxygenase: MMAN_12530, MMAN_32680, MMAN_39010, MMAN_48220.
- Delta4-Dafachronic acid <=> (25S)-3-Oxocholest-4-en-26-oyl-CoA. ATP + Delta4-Dafachronic acid + CoA <=> AMP + Diphosphate + (25S)-3-Oxocholest-4-en-26-oyl-CoA (R10770, EC 6.2.1.42). Catalysed by 3-oxocholest-4-en-26-oate---CoA ligase: MMAN_25030, MMAN_25160, fadD19 (MMAN_48490).
- (25S)-3-Oxocholest-4-en-26-oyl-CoA <=> 3-Oxocholest-4,24-dien-26-oyl-CoA. (25S)-3-Oxocholest-4-en-26-oyl-CoA + Acceptor <=> 3-Oxocholest-4,24-dien-26-oyl-CoA + Reduced acceptor (R13463, EC 1.3.99.-). Catalysed by 3-oxocholest-4-en-26-oyl-CoA dehydrogenase alpha subunit: MMAN_10500, MMAN_27560, fadE26 (MMAN_48560); 3-oxocholest-4-en-26-oyl-CoA dehydrogenase beta subunit: MMAN_27590, fadE27 (MMAN_48550).
- Cholest-4-en-3-one <=> (25R)-3-Oxocholest-4-en-26-oate. Cholest-4-en-3-one + 6 Reduced [2Fe-2S] ferredoxin + 3 Oxygen <=> (25R)-3-Oxocholest-4-en-26-oate + 6 Oxidized [2Fe-2S] ferredoxin + 4 H2O (R11361, EC 1.14.15.28). Catalysed by cholest-4-en-3-one 26-monooxygenase: cyp142 (MMAN_43780), MMAN_48470.
- (25R)-3-Oxocholest-4-en-26-oate <=> (25R)-3-Oxocholest-4-en-26-oyl-CoA. (25R)-3-Oxocholest-4-en-26-oate + ATP + CoA <=> (25R)-3-Oxocholest-4-en-26-oyl-CoA + AMP + Diphosphate (R13461, EC 6.2.1.42). Catalysed by 3-oxocholest-4-en-26-oate---CoA ligase: MMAN_25030, MMAN_25160, fadD19.
- Pyridoxine <=> Pyridoxal. Pyridoxine + NADP+ <=> Pyridoxal + NADPH + H+ (R01708, EC 1.1.1.65). Catalysed by pyridoxine 4-dehydrogenase: MMAN_05160, MMAN_53480, MMAN_56390.
- Pyridoxamine <=> Pyridoxal. Pyridoxamine + H2O + Oxygen <=> Pyridoxal + Ammonia + Hydrogen peroxide (R01710, EC 1.4.3.5). Catalysed by pyridoxamine 5'-phosphate oxidase: pdxH (MMAN_51900).
- Pyridoxine <=> Pyridoxal. Pyridoxine + Oxygen <=> Pyridoxal + Hydrogen peroxide (R01711, EC 1.4.3.5). Catalysed by pyridoxamine 5'-phosphate oxidase: pdxH.
- L-Homoserine <=> O-Phospho-L-homoserine. ATP + L-Homoserine <=> ADP + O-Phospho-L-homoserine (R01771, EC 2.7.1.39). Catalysed by homoserine kinase: thrB (MMAN_25950).
- O-Phospho-L-homoserine <=> L-Threonine. O-Phospho-L-homoserine + H2O <=> L-Threonine + Orthophosphate (R01466, EC 4.2.3.1). Catalysed by threonine synthase: thrC (MMAN_25960).
- L-Homoserine <=> L-Aspartate 4-semialdehyde. L-Homoserine + NAD+ <=> L-Aspartate 4-semialdehyde + NADH + H+ (R01773, EC 1.1.1.3). Catalysed by homoserine dehydrogenase: hom (MMAN_25970).
- L-Homoserine <=> L-Aspartate 4-semialdehyde. L-Homoserine + NADP+ <=> L-Aspartate 4-semialdehyde + NADPH + H+ (R01775, EC 1.1.1.3). Catalysed by homoserine dehydrogenase: hom.
- L-Homoserine <=> O-Succinyl-L-homoserine. Succinyl-CoA + L-Homoserine <=> CoA + O-Succinyl-L-homoserine (R01777, EC 2.3.1.46). Catalysed by homoserine O-acetyltransferase/O-succinyltransferase: metX (MMAN_29910).
- Androstenedione <=> Androsta-1,4-diene-3,17-dione. Androstenedione + Acceptor <=> Androsta-1,4-diene-3,17-dione + Reduced acceptor (R09884, EC 1.3.99.4). Catalysed by 3-oxosteroid 1-dehydrogenase: MMAN_10150, MMAN_11100, MMAN_22030, MMAN_22160, MMAN_29190, kstD (MMAN_48300), MMAN_50370.
- Androsta-1,4-diene-3,17-dione <=> 9alpha-Hydroxyandrosta-1,4-diene-3,17-dione. Androsta-1,4-diene-3,17-dione + 2 Reduced ferredoxin + 2 H+ + Oxygen <=> 9alpha-Hydroxyandrosta-1,4-diene-3,17-dione + 2 Oxidized ferredoxin + H2O (R09860, EC 1.14.15.30). Catalysed by 3-ketosteroid 9alpha-monooxygenase subunit A: MMAN_03030, MMAN_10160, MMAN_41010, MMAN_41330, kshA (MMAN_48390); 3-ketosteroid 9alpha-monooxygenase subunit B: hmp (MMAN_47930).
- 3-Hydroxy-9,10-secoandrosta-1,3,5(10)-triene-9,17-dione <=> 3,4-Dihydroxy-9,10-secoandrosta-1,3,5(10)-triene-9,17-dione. 3-Hydroxy-9,10-secoandrosta-1,3,5(10)-triene-9,17-dione + Reduced FMN + Oxygen <=> 3,4-Dihydroxy-9,10-secoandrosta-1,3,5(10)-triene-9,17-dione + FMN + H2O (R09819, EC 1.14.14.12). Catalysed by 3-hydroxy-9,10-secoandrosta-1,3,5(10)-triene-9,17-dione monooxygenase: MMAN_10320, MMAN_18480, MMAN_47940.
- 3,4-Dihydroxy-9,10-secoandrosta-1,3,5(10)-triene-9,17-dione <=> 3-Hydroxy-5,9,17-trioxo-4,5:9,10-disecoandrosta-1(10),2-dien-4-oate. 3,4-Dihydroxy-9,10-secoandrosta-1,3,5(10)-triene-9,17-dione + Oxygen <=> 3-Hydroxy-5,9,17-trioxo-4,5:9,10-disecoandrosta-1(10),2-dien-4-oate (R04597, EC 1.13.11.25). Catalysed by 3,4-dihydroxy-9,10-secoandrosta-1,3,5(10)-triene-9,17-dione 4,5-dioxygenase: MMAN_10310, MMAN_21330, hsaC (MMAN_47960).

Name of this pathway: Microbial metabolism in diverse environments - Mycobacterium mantenii
KEGG pathway mman01120
